One subsystem of allComparisonData (diCenzo-GC/Tn-Core), a genome-scale metabolic model of an organism or community that the file does not name: 11 reactions and 21 genes.
The model file names no subsystems; reactions are grouped by the subsystem or pathway that their identifiers have in BiGG, VMH, KEGG or MetaCyc, so a group may be only a fragment of its pathway.

reaction | equation | compartment | EC | gene rule | PMID
beta-D-Glucose-6-phosphate:NADP+ 1-oxoreductase | NADP + beta-D-Glucose 6-phosphate <-> H+ + NADPH + 6-phospho-D-glucono-1-5-lactone | cytosol | 1.1.1.49 | smc03070 | -
6-Phospho-D-glucono-1,5-lactone lactonohydrolase | H2O + 6-phospho-D-glucono-1-5-lactone -> H+ + 6-Phospho-D-gluconate | cytosol | 3.1.1.31 | smc03069 | -
6-Phospho-D-gluconate hydro-lyase | 6-Phospho-D-gluconate -> H2O + 2-Keto-3-deoxy-6-phosphogluconate | cytosol | 4.2.1.12 | smc03068 or sma0235 | -
2-dehydro-3-deoxy-D-gluconate-6-phosphate | 2-Keto-3-deoxy-6-phosphogluconate <-> Glyceraldehyde3-phosphate + Pyruvate | cytosol | 4.1.2.-, 4.1.2.14 | smc02043 or smc03153 | -
Sedoheptulose-7-phosphate:D-glyceraldehyde-3-phosphate | Glyceraldehyde3-phosphate + Sedoheptulose7-phosphate <-> D-Xylulose5-phosphate + ribose-5-phosphate | cytosol | 2.2.1.1 | (smc03978 or smb20200 or smc02342) or smc00269 or smc00270 | -
ATP:D-ribose-5-phosphate pyrophosphotransferase | ATP + ribose-5-phosphate <-> AMP + PRPP | cytosol | 2.7.6.1 | smc02686 | -
D-Ribose-5-phosphate ketol-isomerase | ribose-5-phosphate <-> D-Ribulose5-phosphate | cytosol | 5.3.1.6 | (smc01613 or smb20371) or smc00152 | -
D-Ribulose-5-phosphate 3-epimerase | D-Ribulose5-phosphate <-> D-Xylulose5-phosphate | cytosol | 5.1.3.1 | smc00511 or smb20195 | -
D-Xylulose 5-phosphate D-glyceraldehyde-3-phosphate-lyase | H+ + D-Xylulose5-phosphate + Phosphate -> Acetylphosphate + H2O + Glyceraldehyde3-phosphate | cytosol | 4.1.2.22, 4.1.2.9 | sma1084 or smc04146 | -
Sedoheptulose-7-phosphate:D-glyceraldehyde-3-phosphate | Glyceraldehyde3-phosphate + Sedoheptulose7-phosphate <-> D-fructose-6-phosphate + D-Erythrose4-phosphate | cytosol | 2.2.1.2 | smc02495 | -
D-Ribose 1,5-phosphomutase | Ribose 1-phosphate <-> ribose-5-phosphate | cytosol | 5.4.2.2, 5.4.2.7 | smc04119 | -

Genes: smc03978, smb20200, smc02342, smc00269, smc00270, smc02495, smc00511, smb20195, smc03070, smc03068, sma0235, smc02043, smc03153, sma1084, smc04146, smc02686, smc01613, smb20371, smc00152, smc04119, smc03069

Subsystem: Pentose phosphate pathway